One subsystem of AGORA2 Salmonella enterica subsp enterica serovar Typhimurium str ST1660 06, a genome-scale metabolic model of Salmonella enterica subsp enterica serovar Typhimurium str ST1660 06, version 2.01: 4 reactions and 6 genes.

1. 3alpha,7alpha,24-trihydroxy-5beta-cholestanoyl-CoA oxidoreductase (NAD)
   25(S)-trihydroxycoprostanoyl-CoA + NAD+ ⇌ 3a,7a-Dihydroxy-5b-24-oxocholestanoyl-CoA + H+ + NADH  (cytosol)
   Genes: AX02_RS00540 or AX02_RS16725

2. cholesterol ester acylhydrolase
   H2O + cholesterol ester ⇌ R total 2 position + cholesterol + H+  (cytosol)
   Genes: WP_000210995.1

3. 11-Deoxycorticosterone ketol-isomerase
   11-deoxycorticosterone ⇌ 20-Hydroxy-3-oxopregn-4-en-21-al  (cytosol)
   Genes: AX02_RS19910 or WP_000724126.1

4. Steryl-Sulfatase, EC 3.1.6.2
   3beta-hydroxyandrost-5-en-17-one 3-sulfate(1-) + H2O → 3beta-hydroxyandrost-5-en-17-one + H+ + sulfate  (cytosol)
   Genes: AX02_RS04205
   KEGG R03404; MetaNetX MNXR104605

Genes: AX02_RS00540, AX02_RS16725, WP_000210995.1, AX02_RS19910, WP_000724126.1, AX02_RS04205

Subsystem: Steroid metabolism